# Pertussis - Acidovorax sp. 1608163
KEGG pathway acio05133
Organism: Acidovorax sp. 1608163 (Prokaryotes > Bacteria > Betaproteobacteria > Acidovorax)
Projected from a reference pathway through KEGG orthologs, so not all of it need apply to this organism.
Only part of this genome's gene assignments is listed here.
Class: Human Diseases > Infectious disease: bacterial

Pertussis, also known as whooping cough, is an acute respiratory infectious disease caused by a bacteria called Bordetella Pertussis. The characteristic symptoms are paroxysmal cough, inspiratory wheezing and post-tussive vomiting. Following the inhalation of respiratory secretions from an infected individual, bacteria enter the upper respiratory tract and adhere to epithelial cells. Several adhesion factors have been implicated: the filamentous hemagglutinin (FHA), fimbriae, and pertactin (Prn). Pertussis toxin (Ptx) and adenylate cyclase toxin (ACT) have been identified so far as major protein toxins of B. pertussis. PTX is a hexameric AB5-type exotoxin. Catalytic A subunit catalyzes the ADP-ribosylation of the Gi subunits of the heterotrimeric G protein, then inhibits multiple downstream pathways. ACT is able to penetrate the cytoplasmic membrane of host cells and becomes activated through the cleavage and the binding of calmodulin (CaM). Activated ACT converts ATP to cyclic AMP and subverts cellular signaling pathways.

Genes
* EAG14_08900: channel protein TolC [K12340]
